One subsystem of model_spneumoniaeR6 (BioSystemsUM/biomeneco), a genome-scale metabolic model of an organism or community that the file does not name: 11 reactions and 21 genes.

1. ATP+Acetate<=>ADP+Acetylphosphate, EC 2.7.2.1
   ATP + Acetate <=> Acetyl phosphate + ADP  (inlasmic)
   Genes: ackA

2. CoA+Acetylphosphate<=>Acetyl-CoA+Orthophosphate, EC 2.3.1.8
   CoA + Acetyl phosphate <=> Acetyl-CoA + Orthophosphate  (inlasmic)
   Genes: pta

3. ATP+beta-D-Fructose6-phosphate=>ADP+beta-D-Fructose1,6-bisphosphate, EC 2.7.1.11
   beta-D-Fructose 6-phosphate + ATP => ADP + beta-D-Fructose 1,6-bisphosphate  (inlasmic)
   Genes: pfkA or fruB or lacC

4. 5,10-Methylenetetrahydrofolate+Glycine+H2O=>Tetrahydrofolate+L-Serine, EC 2.1.2.1
   H2O + 5,10-Methylenetetrahydrofolate + Glycine => Tetrahydrofolate + L-Serine  (inlasmic)
   Genes: glyA

5. 2-Phospho-D-glycerate<=>3-Phospho-D-glycerate, EC 5.4.2.1
   2-Phospho-D-glycerate <=> 3-Phospho-D-glycerate  (inlasmic)
   Genes: gpmB or gpmB or gpmA

6. ATP+H2O=>ADP+Orthophosphate, EC 3.6.1.15, 3.6.1.3, 3.6.1.5, 3.6.1.8, 3.6.3.14, 3.6.4.1
   H2O + ATP => Orthophosphate + ADP  (inlasmic)
   Genes: atpC or atpD or trkH or atpB or atpH or atpF or atpE or atpA or atpG

7. 5,10-Methylenetetrahydrofolate+NADPH+H+=>5-Methyltetrahydrofolate+NADP+, EC 1.5.1.20
   H+ + 5,10-Methylenetetrahydrofolate + NADPH => NADP+ + 5-Methyltetrahydrofolate  (inlasmic)
   Genes: metF

8. 5,10-Methylenetetrahydrofolate+NADH+H+=>5-Methyltetrahydrofolate+NAD+, EC 1.5.1.20
   NADH + H+ + 5,10-Methylenetetrahydrofolate => 5-Methyltetrahydrofolate + NAD+  (inlasmic)
   Genes: metF

9. 2-Phospho-D-glycerate<=>Phosphoenolpyruvate+H2O, EC 4.2.1.11
   2-Phospho-D-glycerate <=> H2O + Phosphoenolpyruvate  (inlasmic)
   Genes: eno

10. AMP+Phosphoenolpyruvate+Orthophosphate=>ATP+Pyruvate+H2O, EC 2.7.9.2
   AMP + Phosphoenolpyruvate + Orthophosphate => H2O + Pyruvate + ATP  (inlasmic)
   Genes: spr0704

11. H2O+Phosphoenolpyruvate+CO2=>Orthophosphate+Oxaloacetate, EC 4.1.1.31
   H2O + Phosphoenolpyruvate + CO2 => Oxaloacetate + Orthophosphate  (inlasmic)
   Genes: ppc

Subsystem: Methane metabolism